A KEGG organism pathway
Organism: Pseudomonas aeruginosa LES431 (Prokaryotes > Bacteria > other Gammaproteobacteria > Pseudomonas)
The steps and any description are KEGG's general ones. This genome's genes are matched to them by orthology.

[Reactions]
L-Methionine => S-Adenosyl-L-methionine. Orthophosphate + Diphosphate + S-Adenosyl-L-methionine <=> ATP + L-Methionine + H2O (R00177, EC 2.5.1.6). Catalysed by S-adenosylmethionine synthetase: T223_02765.
cis-beta-D-Glucosyl-2-hydroxycinnamate => cis-2-Hydroxycinnamate. cis-beta-D-Glucosyl-2-hydroxycinnamate + H2O <=> cis-2-Hydroxycinnamate + D-Glucose (R04998, EC 3.2.1.21). Catalysed by beta-glucosidase: T223_18430.
3-Dehydroshikimate => 3,5-Dehydroshikimate. 3-Dehydroshikimate + NADP+ <=> 3,5-Dehydroshikimate + NADPH + H+ (R12885, EC 1.1.1.25). Catalysed by shikimate dehydrogenase: aroE (T223_00125).

This pathway is Biosynthesis of various plant secondary metabolites - Pseudomonas aeruginosa LES431.
KEGG pathway pael00999
Class: Metabolism > Biosynthesis of other secondary metabolites
